Methane metabolism in Escherichia coli NCCP15657
Subsystem of AGORA2 Escherichia coli NCCP15657, a genome-scale metabolic model of Escherichia coli NCCP15657, version 2.01. It holds 5 reactions and 6 genes.

reaction | equation | compartment | EC | gene rule | PMID
6P3HXI: 6-phospho-3-hexuloisomerase | D-arabino-6-Phospho-hex-3-ulose <=> D-Fructose 6-phosphate | cytosol | 5.3.1.27 | WP_001149592.1 or WAK_RS0109465 | -
FALDGAT: alpha,beta-Dihydroxyethyl-TPP:formaldehyde glycolaldehydetransferase | alpha,beta-Dihydroxyethyl-ThDP + formaldehyde <=> glycerone + proton + Thiamine diphosphate | cytosol | - | WP_000006806.1 | -
X5PGAT: D-Xylulose-5-phosphate:formaldehyde glycolaldehydetransferase | formaldehyde + D-xylulose 5-phosphate(2-) <=> glycerone + Glyceraldehyde 3-phosphate | cytosol | - | WP_000006806.1 | -
FALDH2: formaldehyde dehydrogenase | hydroxymethylglutathione + Nicotinamide adenine dinucleotide <=> S-formylglutathionate(1-) + proton + Nicotinamide adenine dinucleotide - reduced | cytosol | 1.1.1, 1.1.1.284 | WAK_RS0118405 or WP_000842102.1 | -
SHMGTyOX: S-(hydroxymethyl)glutathione:NADP+ oxidoreductase | S-(hydroxymethyl)glutathione(1-) + Nicotinamide adenine dinucleotide phosphate <=> S-formylglutathionate(1-) + proton + Nicotinamide adenine dinucleotide phosphate - reduced | cytosol | 1.1.1.284 | WP_000646150.1 or (WAK_RS0118405 or WP_000842102.1) | -

Genes: WP_001149592.1, WAK_RS0109465, WP_000006806.1, WAK_RS0118405, WP_000842102.1, WP_000646150.1